# Cardiolipin Biosynthesis CL(18:0/22:5(7Z,10Z,13Z,16Z,19Z)/22:5(7Z,10Z,13Z,16Z,19Z)/18:1(11Z)) (SMP0028369, PW029246)

Organism: Homo sapiens
Category: Metabolic

## Description
Cardiolipin (CL) is an important component of the inner mitochondrial membrane where it constitutes about 20% of the total lipid composition. It is essential for the optimal function of numerous enzymes that are involved in mitochondrial energy metabolism. (Wikipedia) Cardiolipin biosynthesis occurs mainly in the mitochondria, but there also exists an alternative synthesis route for CDP-diacylglycerol that takes place in the endoplasmic reticulum. This second route may supplement this pathway. All membrane-localized enzymes are coloured dark green in the image. First, dihydroxyacetone phosphate (or glycerone phosphate) from glycolysis is used by the cytosolic enzyme glycerol-3-phosphate dehydrogenase [NAD(+)] to synthesize sn-glycerol 3-phosphate. Second, the mitochondrial outer membrane enzyme glycerol-3-phosphate acyltransferase esterifies an acyl-group to the sn-1 position of sn-glycerol 3-phosphate to form 1-acyl-sn-glycerol 3-phosphate (lysophosphatidic acid or LPA). Third, the enzyme 1-acyl-sn-glycerol-3-phosphate acyltransferase converts LPA into phosphatidic acid (PA or 1,2-diacyl-sn-glycerol 3-phosphate) by esterifying an acyl-group to the sn-2 position of the glycerol backbone. PA is then transferred to the inner mitochondrial membrane to continue cardiolipin synthesis. Fourth, magnesium-dependent phosphatidate cytidylyltransferase catalyzes the conversion of PA into CDP-diacylglycerol. Fifth, CDP-diacylglycerol--glycerol-3-phosphate 3-phosphatidyltransferase synthesizes phosphatidylglycerophosphate (PGP). Sixth, phosphatidylglycerophosphatase and protein-tyrosine phosphatase dephosphorylates PGP to form phosphatidylglycerol (PG). Last, cardiolipin synthase catalyzes the synthesis of cardiolipin by transferring a phosphatidyl group from a second CDP-diacylglycerol to PG. It requires a divalent metal cation cofactor.

## Proteins
Phosphatidate cytidylyltransferase 2 (CDS2, O95674); Cardiolipin synthase (CRLS1, Q9UJA2); CDP-diacylglycerol--glycerol-3-phosphate 3-phosphatidyltransferase, mitochondrial (PGS1, Q32NB8); Glycerol-3-phosphate acyltransferase 1, mitochondrial (GPAM, Q9HCL2); Glycerol-3-phosphate dehydrogenase [NAD(+)], cytoplasmic (GPD1, P21695); Phosphatidylglycerophosphatase and protein-tyrosine phosphatase 1 (PTPMT1, Q8WUK0); 1-acyl-sn-glycerol-3-phosphate acyltransferase epsilon (AGPAT5, Q9NUQ2)

## Metabolites
CDP-DG(18:0/22:5(7Z,10Z,13Z,16Z,19Z)); CDP-DG(22:5(7Z,10Z,13Z,16Z,19Z)/18:1(11Z)); CL(18:0/22:5(7Z,10Z,13Z,16Z,19Z)/22:5(7Z,10Z,13Z,16Z,19Z)/18:1(11Z)); Clupanodonoyl-CoA; Coenzyme A; Cytidine monophosphate; Cytidine triphosphate; Dihydroxyacetone phosphate; Glycerol 3-phosphate; Hydrogen Ion; LPA(18:0/0:0); NAD; NADH; PA(18:0/22:5(7Z,10Z,13Z,16Z,19Z)); PG(18:0/22:5(7Z,10Z,13Z,16Z,19Z)); PGP(18:0/22:5(7Z,10Z,13Z,16Z,19Z)); Phosphate; Pyrophosphate; Stearoyl-CoA; Water

## Reactions
1. NADH + Dihydroxyacetone phosphate + Hydrogen Ion => NAD + Glycerol 3-phosphate; enzyme: Glycerol-3-phosphate dehydrogenase [NAD(+)], cytoplasmic (GPD1)
2. Stearoyl-CoA + Glycerol 3-phosphate => Coenzyme A + LPA(18:0/0:0); enzyme: Glycerol-3-phosphate acyltransferase 1, mitochondrial (GPAM)
3. Clupanodonoyl-CoA + LPA(18:0/0:0) => Coenzyme A + PA(18:0/22:5(7Z,10Z,13Z,16Z,19Z)); enzyme: 1-acyl-sn-glycerol-3-phosphate acyltransferase epsilon (AGPAT5)
4. PA(18:0/22:5(7Z,10Z,13Z,16Z,19Z)) + Cytidine triphosphate => CDP-DG(18:0/22:5(7Z,10Z,13Z,16Z,19Z)) + Pyrophosphate; enzyme: Phosphatidate cytidylyltransferase 2 (CDS2); EC 2.7.7.41
5. CDP-DG(18:0/22:5(7Z,10Z,13Z,16Z,19Z)) + Glycerol 3-phosphate => Cytidine monophosphate + PGP(18:0/22:5(7Z,10Z,13Z,16Z,19Z)); enzyme: CDP-diacylglycerol--glycerol-3-phosphate 3-phosphatidyltransferase, mitochondrial (PGS1); EC 2.7.8.5
6. Water + PGP(18:0/22:5(7Z,10Z,13Z,16Z,19Z)) => PG(18:0/22:5(7Z,10Z,13Z,16Z,19Z)) + Phosphate; enzyme: Phosphatidylglycerophosphatase and protein-tyrosine phosphatase 1 (PTPMT1)
7. CDP-DG(22:5(7Z,10Z,13Z,16Z,19Z)/18:1(11Z)) + PG(18:0/22:5(7Z,10Z,13Z,16Z,19Z)) => Cytidine monophosphate + CL(18:0/22:5(7Z,10Z,13Z,16Z,19Z)/22:5(7Z,10Z,13Z,16Z,19Z)/18:1(11Z)); enzyme: Cardiolipin synthase (CRLS1)

## Linked pathways
Glycolysis via Dihydroxyacetone phosphate

## References
PMID 16678169, PMID 21173190, PMID 22409430, PMID 18238778, PMID 16460752, PMID 24549054, PMID 7772607, PMID 14702039, PMID 17974005